One subsystem of BiGGr 562_20517, a genome-scale metabolic model of Escherichia coli (genome 562.20517): 19 reactions and 21 genes.

- NAD(1-) + L-threonine zwitterion -> L-2-amino-3-oxobutanoic acid + hydron + NADH(2-) in the cytosol. L-threonine dehydrogenase (EC 1.1.1.103), encoded by EMLEAOCG_04417 or EMLEAOCG_04448.
- acetyl-CoA(4-) + glycine <-> L-2-amino-3-oxobutanoic acid + coenzyme A(4-) in the cytosol. glycine C-acetyltransferase (EC 2.3.1.29, 2.3.1.37), encoded by EMLEAOCG_04416.
- NAD(1-) + (S)-2-hydroxyglutarate(2-) <-> 2-oxoglutarate(2-) + hydron + NADH(2-) in the cytosol. (S)-alpha-hydroxyglutarate dehydrogenase (EC 1.1.1.272, 1.1.1.399, 1.1.1.), encoded by EMLEAOCG_00095.
- NAD(1-) + (R)-2-hydroxyglutarate(2-) <-> 2-oxoglutarate(2-) + hydron + NADH(2-) in the cytosol. (R)-alpha-hydroxyglutarate dehydrogenase, encoded by EMLEAOCG_00095.
- NADP(3-) + L-serine <-> L-3-oxoalanine zwitterion + hydron + NADPH(4-) in the cytosol. L-serine dehydrogenase (EC 1.1.1.276), encoded by EMLEAOCG_01675.
- NADP(3-) + D-serine <-> L-3-oxoalanine zwitterion + hydron + NADPH(4-) in the cytosol. D-serine dehydrogenase, encoded by EMLEAOCG_01675.
- ATP(4-) + D-glycerate -> 2-phosphonato-D-glycerate(3-) + ADP(3-) + hydron in the cytosol. glycerate kinase (EC 2.7.1.165, 2.7.1.31), encoded by EMLEAOCG_04942.
- water + O-phosphonato-L-serine(2-) -> hydrogenphosphate + L-serine in the periplasm. phospho-L-serine phosphatase (periplasmic) (EC 3.1.3.3), encoded by EMLEAOCG_03910 or EMLEAOCG_03122.
- water + dioxygen + sarcosine -> formaldehyde + glycine + hydrogen peroxide in the cytosol. sarcosine oxidase (EC 1.5.3.1), encoded by EMLEAOCG_02240.
- L-serine + (6S)-5,6,7,8-tetrahydrofolate(2-) <-> glycine + water + (6R)-5,10-methylenetetrahydrofolate(2-) in the cytosol. glycine hydroxymethyltransferase, reversible (EC 2.1.2.1), encoded by EMLEAOCG_00458.
- 4-hydroxy-L-threonine <-> (Z)-1,2-ethenediol + glycine in the cytosol. 4-hydroxy-L-threonine aldolase, encoded by EMLEAOCG_02591.
- 3-(1H-indol-3-yl)-2-(methylamino)propanoic acid + water + dioxygen -> formaldehyde + hydrogen peroxide + L-tryptophan zwitterion in the cytosol. N-methyltryptophan oxidase (EC 1.5.3.2), encoded by EMLEAOCG_02240.
- 3-phosphonato-D-glycerate(3-) + NAD(1-) -> 3-phosphonatooxypyruvate(3-) + hydron + NADH(2-) in the cytosol. phosphoglycerate dehydrogenase (EC 1.1.1.95), encoded by EMLEAOCG_00095.
- 3-phosphonatooxypyruvate(3-) + L-glutamate(1-) -> 2-oxoglutarate(2-) + O-phosphonato-L-serine(2-) in the cytosol. phosphoserine transaminase (EC 2.6.1.52), encoded by EMLEAOCG_02554.
- water + O-phosphonato-L-serine(2-) -> hydrogenphosphate + L-serine in the cytosol. phosphoserine phosphatase (L-serine) (EC 3.1.3.3), encoded by EMLEAOCG_03511.
- L-serine -> ammonium + pyruvate in the cytosol. L-serine deaminase (EC 4.3.1.15, 4.3.1.17, 4.3.1.19), encoded by EMLEAOCG_04952 or EMLEAOCG_01307 or EMLEAOCG_00223 or EMLEAOCG_04279 or EMLEAOCG_04947.
- D-serine -> ammonium + pyruvate in the cytosol. D-serine deaminase (EC 4.3.1.18), encoded by EMLEAOCG_00640.
- dioxygen + (S)-2-hydroxyglutarate(2-) -> 2-oxoglutarate(2-) + hydrogen peroxide in the cytosol. S-2-hydroxyglutarate oxidase, encoded by EMLEAOCG_00373.
- 4-hydroxy-L-threonine + ATP(4-) -> ADP(3-) + hydron + 4-(phosphonatooxy)-L-threonine(2-) in the cytosol. 4-Hydroxy-L-threonine kinase (EC 2.7.1), encoded by EMLEAOCG_03495.

Subsystem: Glycine and Serine Metabolism